Methane metabolism in an organism or community that the file does not name
Subsystem of universal_model (complicatedZ/CGP), a genome-scale metabolic model of an organism or community that the file does not name. It holds 22 reactions and 33 genes.

reaction | equation | compartment | EC | gene rule | PMID
alpha,beta-Dihydroxyethyl-TPP:formaldehyde glycolaldehydetransferase | formaldehyde + alpha,beta-Dihydroxyethyl-ThDP ⇌ glycerone + H+ + Thiamine diphosphate | cytosol | - | WP_004641133.1 | -
D-Xylulose-5-phosphate:formaldehyde glycolaldehydetransferase | formaldehyde + D-xylulose 5-phosphate(2-) ⇌ glycerone + Glyceraldehyde 3-phosphate | cytosol | - | WP_004641133.1 | -
formaldehyde dehydrogenase | NAD+ + hydroxymethylglutathione ⇌ H+ + NADH + S-formylglutathionate(1-) | cytosol | 1.1.1, 1.1.1.284 | HMPREF0015_RS08735 | -
S-(hydroxymethyl)glutathione:NADP+ oxidoreductase | NADP+ + S-(hydroxymethyl)glutathione(1-) ⇌ H+ + NADPH + S-formylglutathionate(1-) | cytosol | 1.1.1.284 | HMPREF0015_RS08735 | -
(2R)-O-phospho-3-sulfolactate sulfo-lyase | (2R)-O-phospho-3-sulfolactic acid ⇌ H+ + Phosphoenolpyruvate + Sulfite | cytosol | 4.4.1.19 | WP_042874214.1 or WP_004640010.1 | -
D-arabino-3-Hexulose 6-phosphate formaldehyde-lyase | formaldehyde + D-ribulose 5-phosphate(2-) ⇌ D-arabino-6-Phospho-hex-3-ulose | cytosol | 4.1.2.43 | Bacillus_subtilis_B_1__.RAST.CDS.3407 | -
6-phospho-3-hexuloisomerase | D-arabino-6-Phospho-hex-3-ulose ⇌ D-Fructose 6-phosphate | cytosol | 5.3.1.27 | Bacillus_subtilis_B_1__.RAST.CDS.3406 | -
Formylmethanofuran:(NAD) oxidoreductase | H2O + NAD+ + Formylmethanofuran ⇌ CO2 + NADH + Methanofuran | cytosol | 1.2.99.5 | unknown gene and T370_RS0116975 and unknown genes | -
Formylmethanofurate Hydrolase | H2O + Formylmethanofuran ⇌ Formate + Methanofuran | cytosol | - | WP_004152693.1 | -
5-formyltransferase | H+ + Formylmethanofuran + 5,6,7,8-tetrahydromethanopterin ⇌ Methanofuran + N(5)-formyl-5,6,7,8-tetrahydromethanopterin | cytosol | 2.3.1.101 | peg.1090 or peg.311 | -
5,10-Methenyltetrahydromethanopterin 10-hydrolase (decyclizing) | H2O + 5,10-Methenyl-5,6,7,8-tetrahydromethanopterin ⇌ H+ + N(5)-formyl-5,6,7,8-tetrahydromethanopterin | cytosol | 3.5.4.27 | 411902.9.peg.5761 | -
5,10-Methylenetetrahydromethanopterin: NADP+ Oxidoreductase | NADP+ + 5,10-Methylenetetrahydromethanopterin ⇌ NADPH + 5,10-Methenyl-5,6,7,8-tetrahydromethanopterin | cytosol | - | WP_002514082.1 | -
5,10-Methylenetetrahydromethanopterin:coenzyme-F420 oxidoreductase | H+ + 5,10-Methylenetetrahydromethanopterin + Coenzyme F420 ⇌ 5,10-Methenyl-5,6,7,8-tetrahydromethanopterin + Reduced coenzyme F420 | cytosol | 1.5.98.1 | peg.1202 | -
5,10-Methylenetetrahydromethanopterin:coenzyme-F420 oxidoreductase | 5,10-Methylenetetrahydromethanopterin + Reduced coenzyme F420 ⇌ Coenzyme F420 + 5-Methyl-5,6,7,8-tetrahydromethanopterin | cytosol | 1.5.98.2 | peg.539 | -
Coenzyme F420 hydrogenase | Hydrogen [cytosol] + 2 H+ [cytosol] + Coenzyme F420 [cytosol] → 2 H+ [extracellular space] + Reduced coenzyme F420 [cytosol] | several | 1.12.98.1 | peg.1119 and peg.1120 and peg.1122 | -
F420-dependent NADP oxidoreductase | H+ + NADPH + Coenzyme F420 → NADP+ + Reduced coenzyme F420 | cytosol | 1.5.1.40 | - | -
N5-methyltetrahydromethanopterin:coenzyme M methyltransferase | Coenzyme M + 5-Methyl-5,6,7,8-tetrahydromethanopterin ⇌ 5,6,7,8-tetrahydromethanopterin + Methyl Coenzyme M | cytosol | 2.1.1.86 | (peg.1004 and peg.1005 and peg.1006 and peg.1007 and peg.1008 and peg.1009 and peg.1010 and peg.1011) or peg.624 | -
Methyl coenzyme M reductase | Coenzyme B + Methyl Coenzyme M ⇌ CoM-S-S-CoB + Methane | cytosol | 2.8.4.1 | (peg.1012 and peg.1013 and peg.1016) or (peg.899 and peg.900 and peg.902) | -
Coenzyme B:coenzyme M:methanophenazine oxidoreductase | CoM-S-S-CoB + Dihydromethanophenazine ⇌ Coenzyme M + Coenzyme B + Methanophenazine | cytosol | 1.8.98.1 | g.29550.CDS.1509 | -
methanol:cobalamin methyltransferase | methanol + Coenzyme M → H2O + Methyl Coenzyme M | cytosol | 2.1.1.246 | - | -
Methanophenazine hydrogenase | Hydrogen [cytosol] + 2 H+ [cytosol] + Methanophenazine [cytosol] → 2 H+ [extracellular space] + Dihydromethanophenazine [cytosol] | several | 1.12.98.3 | - | -
aldehyde dehydrogenase (formaldehyde, NAD) | formaldehyde + H2O + NAD+ → Formate + 2 H+ + NADH | cytosol | 1.2.1.46 | - | -

Genes: WP_004641133.1, HMPREF0015_RS08735, WP_042874214.1, WP_004640010.1, g.29550.CDS.1509, Bacillus_subtilis_B_1__.RAST.CDS.3406, Bacillus_subtilis_B_1__.RAST.CDS.3407, T370_RS0116975, 411902.9.peg.5761, WP_002514082.1, WP_004152693.1, peg.1090, peg.311, peg.1119, peg.1120, peg.1122, peg.1012, peg.1013, peg.1016, peg.899, peg.900, peg.902, peg.1202, peg.539, peg.1004, peg.1005, peg.1006, peg.1007, peg.1008, peg.1009, peg.1010, peg.1011, peg.624